One subsystem of blankName (saracardoso/Metabolic_Models), a genome-scale metabolic model of Homo sapiens: 67 reactions and 17 genes.

- AMP + butyryl-CoA + PPi <-> ATP + butyrate + CoA in the cytosol. MAR00156 (EC 6.2.1.2), encoded by ACSM3 or ACSM2B or ACSM1 or ACSM5 or ACSM2A or ACSM4.
- AMP + pentanoyl-CoA + PPi <-> ATP + CoA + valeric acid in the cytosol. MAR00165 (EC 6.2.1.2), encoded by ACSM3 or ACSM2B or ACSM1 or ACSM5 or ACSM2A or ACSM4.
- AMP + hexanoyl-CoA + PPi <-> ATP + CoA + hexanoic acid in the cytosol. MAR00168 (EC 6.2.1.2), encoded by ACSM3 or ACSM2B or ACSM1 or ACSM5 or ACSM2A or ACSM4.
- AMP + heptanoyl-CoA + PPi -> ATP + CoA + heptylic acid in the cytosol. MAR00171 (EC 6.2.1.2), encoded by ACSM3 or ACSM2B or ACSM1 or ACSM5 or ACSM2A or ACSM4. Closed in the default model.
- AMP + octanoyl-CoA + PPi <-> ATP + CoA + octanoic acid in the cytosol. MAR00174 (EC 6.2.1.2), encoded by ACSM3 or ACSM2B or ACSM1 or ACSM5 or ACSM2A or ACSM4.
- AMP + nonanoyl-CoA + PPi -> ATP + CoA + nonanoic acid in the cytosol. MAR00177 (EC 6.2.1.2), encoded by ACSM3 or ACSM2B or ACSM1 or ACSM5 or ACSM2A or ACSM4. Closed in the default model.
- AMP + decanoyl-CoA + PPi <-> ATP + CoA + decanoic acid in the cytosol. MAR00180 (EC 6.2.1.2), encoded by ACSM3 or ACSM2B or ACSM1 or ACSM5 or ACSM2A or ACSM4.
- AMP + PPi + undecanoyl-CoA -> ATP + CoA + undecylic acid in the cytosol. MAR00184 (EC 6.2.1.2), encoded by ACSM3 or ACSM2B or ACSM1 or ACSM5 or ACSM2A or ACSM4. Closed in the default model.
- AMP + lauroyl-CoA + PPi -> ATP + CoA + lauric acid in the cytosol. MAR00188 (EC 6.2.1.3), encoded by ACSL4 or ACSBG1 or ACSL3 or ACSBG2 or SLC27A2 or ACSL1 or ACSL6 or ACSL5 or MEIKIN. Closed in the default model.
- AMP + PPi + tridecanoyl-CoA <-> ATP + CoA + tridecylic acid in the cytosol. MAR00192 (EC 6.2.1.3), encoded by ACSL4 or ACSBG1 or ACSL3 or ACSBG2 or SLC27A2 or ACSL1 or ACSL6 or ACSL5 or MEIKIN.
- AMP + myristoyl-CoA + PPi <-> ATP + CoA + myristic acid in the cytosol. MAR00196 (EC 6.2.1.3), encoded by ACSL4 or ACSBG1 or ACSL3 or ACSBG2 or SLC27A2 or ACSL1 or ACSL6 or ACSL5 or MEIKIN.
- (9E)-tetradecenoic acid + ATP + CoA <-> (9E)-tetradecenoyl-CoA + AMP + PPi in the cytosol. MAR00200 (EC 6.2.1.3), encoded by ACSL4 or ACSBG1 or ACSL3 or ACSBG2 or SLC27A2 or ACSL1 or ACSL6 or ACSL5 or MEIKIN.
- (7Z)-tetradecenoic acid + ATP + CoA <-> (7Z)-tetradecenoyl-CoA + AMP + PPi in the cytosol. MAR00204 (EC 6.2.1.3), encoded by ACSL4 or ACSBG1 or ACSL3 or ACSBG2 or SLC27A2 or ACSL1 or ACSL6 or ACSL5 or MEIKIN.
- 5-tetradecenoyl-CoA + AMP + PPi <-> ATP + CoA + physeteric acid in the cytosol. MAR00209 (EC 6.2.1.3), encoded by ACSL4 or ACSBG1 or ACSL3 or ACSBG2 or SLC27A2 or ACSL1 or ACSL6 or ACSL5 or MEIKIN.
- AMP + pentadecanoyl-CoA + PPi <-> ATP + CoA + pentadecylic acid in the cytosol. MAR00213 (EC 6.2.1.3), encoded by ACSL4 or ACSBG1 or ACSL3 or ACSBG2 or SLC27A2 or ACSL1 or ACSL6 or ACSL5 or MEIKIN.
- AMP + palmitoyl-CoA + PPi <-> ATP + CoA + palmitate in the cytosol. MAR00217 (EC 6.2.1.3), encoded by ACSL4 or ACSBG1 or ACSL3 or ACSBG2 or SLC27A2 or ACSL1 or ACSL6 or ACSL5 or MEIKIN. PMID 8584017, 10548543, 17379924, 17681178, 10548543.
- AMP + palmitoleoyl-CoA + PPi -> ATP + CoA + palmitolate in the cytosol. MAR00226 (EC 6.2.1.3), encoded by ACSL4 or ACSBG1 or ACSL3 or ACSBG2 or SLC27A2 or ACSL1 or ACSL6 or ACSL5 or MEIKIN. PMID 8584017, 9784915, 10479480. Closed in the default model.
- 7-hexadecenoyl-CoA + AMP + PPi <-> 7-palmitoleic acid + ATP + CoA in the cytosol. MAR00233 (EC 6.2.1.3), encoded by ACSL4 or ACSBG1 or ACSL3 or ACSBG2 or SLC27A2 or ACSL1 or ACSL6 or ACSL5 or MEIKIN.
- AMP + heptadecanoyl-CoA + PPi <-> ATP + CoA + margaric acid in the cytosol. MAR00237 (EC 6.2.1.3), encoded by ACSL4 or ACSBG1 or ACSL3 or ACSBG2 or SLC27A2 or ACSL1 or ACSL6 or ACSL5 or MEIKIN.
- (10Z)-heptadecenoic acid + ATP + CoA <-> (10Z)-heptadecenoyl-CoA + AMP + PPi in the cytosol. MAR00241 (EC 6.2.1.3), encoded by ACSL4 or ACSBG1 or ACSL3 or ACSBG2 or SLC27A2 or ACSL1 or ACSL6 or ACSL5 or MEIKIN.
- 9-heptadecenoyl-CoA + AMP + PPi <-> 9-heptadecylenic acid + ATP + CoA in the cytosol. MAR00245 (EC 6.2.1.3), encoded by ACSL4 or ACSBG1 or ACSL3 or ACSBG2 or SLC27A2 or ACSL1 or ACSL6 or ACSL5 or MEIKIN.
- AMP + PPi + stearoyl-CoA <-> ATP + CoA + stearate in the cytosol. MAR00249 (EC 6.2.1.3), encoded by ACSL4 or ACSBG1 or ACOT2 or ACSL3 or ACSBG2 or SLC27A2 or ACSL1 or ACSL6 or ACOT4 or ACSL5 or MEIKIN. PMID 8584017.
- (13Z)-octadecenoic acid + ATP + CoA <-> (13Z)-octadecenoyl-CoA + AMP + PPi in the cytosol. MAR00255 (EC 6.2.1.3), encoded by ACSL4 or ACSBG1 or ACSL3 or ACSBG2 or SLC27A2 or ACSL1 or ACSL6 or ACSL5 or MEIKIN.
- (13Z)-octadecenoyl-CoA + AMP + PPi <-> (7Z)-octadecenoic acid + ATP + CoA in the cytosol. MAR00271 (EC 6.2.1.3), encoded by ACSL4 or ACSBG1 or ACSL3 or ACSBG2 or SLC27A2 or ACSL1 or ACSL6 or ACSL5 or MEIKIN.
- AMP + cis-vaccenoyl-CoA + PPi <-> ATP + cis-vaccenic acid + CoA in the cytosol. MAR00259 (EC 6.2.1.3), encoded by ACSL4 or ACSBG1 or ACSL3 or ACSBG2 or SLC27A2 or ACSL1 or ACSL6 or ACSL5 or MEIKIN.
- ATP + CoA + oleate -> AMP + oleoyl-CoA + PPi in the cytosol. MAR00263 (EC 6.2.1.3), encoded by ACSL4 or ACSBG1 or ACSL3 or ACSBG2 or SLC27A2 or ACSL1 or ACSL6 or ACSL5 or MEIKIN. PMID 8584017. Closed in the default model.
- (9E)-octadecenoyl-CoA + AMP + PPi -> ATP + CoA + elaidate in the cytosol. MAR00267 (EC 6.2.1.3), encoded by ACSL4 or ACSBG1 or ACSL3 or ACSBG2 or SLC27A2 or ACSL1 or ACSL6 or ACSL5 or MEIKIN. Closed in the default model.
- (6Z,9Z)-octadecadienoic acid + ATP + CoA <-> (6Z,9Z)-octadecadienoyl-CoA + AMP + PPi in the cytosol. MAR00275 (EC 6.2.1.3), encoded by ACSL4 or ACSBG1 or ACSL3 or ACSBG2 or SLC27A2 or ACSL1 or ACSL6 or ACSL5 or MEIKIN.
- AMP + nonadecanoyl-CoA + PPi <-> ATP + CoA + nonadecylic acid in the cytosol. MAR00279 (EC 6.2.1.3), encoded by ACSL4 or ACSBG1 or ACSL3 or ACSBG2 or SLC27A2 or ACSL1 or ACSL6 or ACSL5 or MEIKIN.
- AMP + eicosanoyl-CoA + PPi -> ATP + CoA + eicosanoate in the cytosol. MAR00283 (EC 6.2.1.3), encoded by ACSL4 or ACSBG1 or ACSL3 or ACSBG2 or SLC27A2 or ACSL1 or ACSL6 or ACSL5 or MEIKIN. Closed in the default model.
- (13Z)-eicosenoic acid + ATP + CoA <-> (13Z)-eicosenoyl-CoA + AMP + PPi in the cytosol. MAR00289 (EC 6.2.1.3), encoded by ACSL4 or ACSBG1 or ACSL3 or ACSBG2 or SLC27A2 or ACSL1 or ACSL6 or ACSL5 or MEIKIN.
- (11Z)-eicosenoyl-CoA + AMP + PPi <-> ATP + cis-gondoic acid + CoA in the cytosol. MAR00293 (EC 6.2.1.3), encoded by ACSL4 or ACSBG1 or ACSL3 or ACSBG2 or SLC27A2 or ACSL1 or ACSL6 or ACSL5 or MEIKIN.
- 9-eicosenoic acid + ATP + CoA <-> 9-eicosenoyl-CoA + AMP + PPi in the cytosol. MAR00297 (EC 6.2.1.3), encoded by ACSL4 or ACSBG1 or ACSL3 or ACSBG2 or SLC27A2 or ACSL1 or ACSL6 or ACSL5 or MEIKIN.
- (8Z,11Z)-eicosadienoyl-CoA + AMP + PPi <-> 8,11-eicosadienoic acid + ATP + CoA in the cytosol. MAR00301 (EC 6.2.1.3), encoded by ACSL4 or ACSBG1 or ACSL3 or ACSBG2 or SLC27A2 or ACSL1 or ACSL6 or ACSL5 or MEIKIN.
- (5Z,8Z,11Z)-eicosatrienoyl-CoA + AMP + PPi <-> ATP + CoA + mead acid in the cytosol. MAR00305 (EC 6.2.1.3), encoded by ACSL4 or ACSBG1 or ACSL3 or ACSBG2 or SLC27A2 or ACSL1 or ACSL6 or ACSL5 or MEIKIN.
- AMP + heneicosanoyl-CoA + PPi <-> ATP + CoA + henicosanoic acid in the cytosol. MAR00309 (EC 6.2.1.3), encoded by ACSL4 or ACSBG1 or ACSL3 or ACSBG2 or SLC27A2 or ACSL1 or ACSL6 or ACSL5 or MEIKIN.
- AMP + docosanoyl-CoA + PPi <-> ATP + behenic acid + CoA in the cytosol. MAR00313 (EC 6.2.1.3), encoded by ACSL4 or ACSBG1 or ACSL3 or ACSBG2 or SLC27A2 or ACSL1 or ACSL6 or ACSL5 or MEIKIN.
- (13Z)-docosenoyl-CoA + AMP + PPi <-> ATP + cis-erucic acid + CoA in the cytosol. MAR00319 (EC 6.2.1.3), encoded by ACSL4 or ACSBG1 or ACSL3 or ACSBG2 or SLC27A2 or ACSL1 or ACSL6 or ACSL5 or MEIKIN.
- (11Z)-docosenoyl-CoA + AMP + PPi <-> ATP + cis-cetoleic acid + CoA in the cytosol. MAR00323 (EC 6.2.1.3), encoded by ACSL4 or ACSBG1 or ACSL3 or ACSBG2 or SLC27A2 or ACSL1 or ACSL6 or ACSL5 or MEIKIN.
- AMP + PPi + tricosanoyl-CoA <-> ATP + CoA + tricosanoic acid in the cytosol. MAR00327 (EC 6.2.1.3), encoded by ACSL4 or ACSBG1 or ACSL3 or ACSBG2 or SLC27A2 or ACSL1 or ACSL6 or ACSL5 or MEIKIN.
- AMP + PPi + tetracosanoyl-CoA <-> ATP + CoA + lignocerate in the cytosol. MAR00331 (EC 6.2.1.3), encoded by ACSL4 or ACSBG1 or ACSL3 or ACSBG2 or SLC27A2 or ACSL1 or ACSL6 or ACSL5 or MEIKIN.
- (15Z)-tetracosenoyl-CoA + AMP + PPi <-> ATP + CoA + nervonic acid in the cytosol. MAR00337 (EC 6.2.1.3), encoded by ACSL4 or ACSBG1 or ACSL3 or ACSBG2 or SLC27A2 or ACSL1 or ACSL6 or ACSL5 or MEIKIN.
- AMP + hexacosanoyl-CoA + PPi <-> ATP + cerotic acid + CoA in the cytosol. MAR00341 (EC 6.2.1.3), encoded by ACSL4 or ACSBG1 or ACSL3 or ACSBG2 or SLC27A2 or ACSL1 or ACSL6 or ACSL5 or MEIKIN.
- AMP + hexacosenoyl-CoA + PPi <-> ATP + CoA + ximenic acid in the cytosol. MAR00345 (EC 6.2.1.3), encoded by ACSL4 or ACSBG1 or ACSL3 or ACSBG2 or SLC27A2 or ACSL1 or ACSL6 or ACSL5 or MEIKIN.
- AMP + linolenoyl-CoA + PPi <-> ATP + CoA + linolenate in the cytosol. MAR00349 (EC 6.2.1.3), encoded by ACSL4 or ACSBG1 or ACSL3 or ACSBG2 or SLC27A2 or ACSL1 or ACSL6 or ACSL5 or MEIKIN.
- (6Z,9Z,12Z,15Z)-octadecatetraenoyl-CoA + AMP + PPi <-> ATP + CoA + stearidonic acid in the cytosol. MAR00353 (EC 6.2.1.3), encoded by ACSL4 or ACSBG1 or ACSL3 or ACSBG2 or SLC27A2 or ACSL1 or ACSL6 or ACSL5 or MEIKIN.
- (8Z,11Z,14Z,17Z)-eicosatetraenoyl-CoA + AMP + PPi <-> ATP + CoA + omega-3-arachidonic acid in the cytosol. MAR00357 (EC 6.2.1.3), encoded by ACSL4 or ACSBG1 or ACSL3 or ACSBG2 or SLC27A2 or ACSL1 or ACSL6 or ACSL5 or MEIKIN.
- (5Z,8Z,11Z,14Z,17Z)-eicosapentaenoyl-CoA + AMP + PPi -> ATP + CoA + EPA in the cytosol. MAR00361 (EC 6.2.1.3), encoded by ACSL4 or ACSBG1 or ACSL3 or ACSBG2 or SLC27A2 or ACSL1 or ACSL6 or ACSL5 or MEIKIN. PMID 10479480, 9784915, 10479480, 9784915. Closed in the default model.
- (7Z,10Z,13Z,16Z,19Z)-docosapentaenoyl-CoA + AMP + PPi <-> ATP + CoA + DPA in the cytosol. MAR00365 (EC 6.2.1.3), encoded by ACSL4 or ACSBG1 or ACSL3 or ACSBG2 or SLC27A2 or ACSL1 or ACSL6 or ACSL5 or MEIKIN.
- (9Z,12Z,15Z,18Z,21Z)-TPA + ATP + CoA <-> (9Z,12Z,15Z,18Z,21Z)-tetracosapentaenoyl-CoA + AMP + PPi in the cytosol. MAR00369 (EC 6.2.1.3), encoded by ACSL4 or ACSBG1 or ACSL3 or ACSBG2 or SLC27A2 or ACSL1 or ACSL6 or ACSL5 or MEIKIN.
- (6Z,9Z,12Z,15Z,18Z,21Z)-THA + ATP + CoA <-> (6Z,9Z,12Z,15Z,18Z,21Z)-tetracosahexaenoyl-CoA + AMP + PPi in the cytosol. MAR00373 (EC 6.2.1.3), encoded by ACSL4 or ACSBG1 or ACSL3 or ACSBG2 or SLC27A2 or ACSL1 or ACSL6 or ACSL5 or MEIKIN. PMID 9784915, 9784915.
- (4Z,7Z,10Z,13Z,16Z,19Z)-docosahexaenoyl-CoA + AMP + PPi <-> ATP + CoA + DHA in the cytosol. MAR00377 (EC 6.2.1.3), encoded by ACSL4 or ACSBG1 or ACSL3 or ACSBG2 or SLC27A2 or ACSL1 or ACSL6 or ACSL5 or MEIKIN.
- (11Z,14Z,17Z)-eicosatrienoic acid + ATP + CoA <-> (11Z,14Z,17Z)-eicosatrienoyl-CoA + AMP + PPi in the cytosol. MAR00381 (EC 6.2.1.3), encoded by ACSL4 or ACSBG1 or ACSL3 or ACSBG2 or SLC27A2 or ACSL1 or ACSL6 or ACSL5 or MEIKIN.
- 13,16,19-docosatrienoic acid + ATP + CoA <-> 13,16,19-docosatrienoyl-CoA + AMP + PPi in the cytosol. MAR00385 (EC 6.2.1.3), encoded by ACSL4 or ACSBG1 or ACSL3 or ACSBG2 or SLC27A2 or ACSL1 or ACSL6 or ACSL5 or MEIKIN.
- 10,13,16,19-docosatetraenoic acid + ATP + CoA <-> 10,13,16,19-docosatetraenoyl-CoA + AMP + PPi in the cytosol. MAR00389 (EC 6.2.1.3), encoded by ACSL4 or ACSBG1 or ACSL3 or ACSBG2 or SLC27A2 or ACSL1 or ACSL6 or ACSL5 or MEIKIN.
- 12,15,18,21-tetracosatetraenoic acid + ATP + CoA <-> 12,15,18,21-tetracosatetraenoyl-CoA + AMP + PPi in the cytosol. MAR00393 (EC 6.2.1.3), encoded by ACSL4 or ACSBG1 or ACSL3 or ACSBG2 or SLC27A2 or ACSL1 or ACSL6 or ACSL5 or MEIKIN.
- AMP + linoleoyl-CoA + PPi <-> ATP + CoA + linoleate in the cytosol. MAR00397 (EC 6.2.1.3), encoded by ACSL4 or ACSBG1 or ACSL3 or ACSBG2 or SLC27A2 or ACSL1 or ACSL6 or ACSL5 or MEIKIN. PMID 8584017.
- AMP + gamma-linolenoyl-CoA + PPi <-> ATP + CoA + gamma-linolenate in the cytosol. MAR00401 (EC 6.2.1.3), encoded by ACSL4 or ACSBG1 or ACSL3 or ACSBG2 or SLC27A2 or ACSL1 or ACSL6 or ACSL5 or MEIKIN. PMID 8584017.
- AMP + dihomo-gamma-linolenoyl-CoA + PPi <-> ATP + CoA + dihomo-gamma-linolenate in the cytosol. MAR00405 (EC 6.2.1.3), encoded by ACSL4 or ACSBG1 or ACSL3 or ACSBG2 or SLC27A2 or ACSL1 or ACSL6 or ACSL5 or MEIKIN.
- AMP + arachidonyl-CoA + PPi -> arachidonate + ATP + CoA in the cytosol. MAR00409 (EC 6.2.1.3), encoded by ACSL4 or ACSBG1 or ACSL3 or ACSBG2 or SLC27A2 or ACSL1 or ACSL6 or ACSL5 or MEIKIN. PMID 8584017, 12525535, 11889465. Closed in the default model.
- (7Z,10Z,13Z,16Z)-docosatetraenoyl-CoA + AMP + PPi <-> adrenic acid + ATP + CoA in the cytosol. MAR00413 (EC 6.2.1.3), encoded by ACSL4 or ACSBG1 or ACSL3 or ACSBG2 or SLC27A2 or ACSL1 or ACSL6 or ACSL5 or MEIKIN.
- (9Z,12Z,15Z,18Z)-TTA + ATP + CoA <-> (9Z,12Z,15Z,18Z)-tetracosatetraenoyl-CoA + AMP + PPi in the cytosol. MAR00417 (EC 6.2.1.3), encoded by ACSL4 or ACSBG1 or ACSL3 or ACSBG2 or SLC27A2 or ACSL1 or ACSL6 or ACSL5 or MEIKIN.
- (6Z,9Z,12Z,15Z,18Z)-TPA + ATP + CoA <-> (6Z,9Z,12Z,15Z,18Z)-tetracosapentaenoyl-CoA + AMP + PPi in the cytosol. MAR00421 (EC 6.2.1.3), encoded by ACSL4 or ACSBG1 or ACSL3 or ACSBG2 or SLC27A2 or ACSL1 or ACSL6 or ACSL5 or MEIKIN. PMID 10479480, 9784915, 10479480, 9784915.
- (4Z,7Z,10Z,13Z,16Z)-DPA + ATP + CoA <-> (4Z,7Z,10Z,13Z,16Z)-docosapentaenoyl-CoA + AMP + PPi in the cytosol. MAR00425 (EC 6.2.1.3), encoded by ACSL4 or ACSBG1 or ACSL3 or ACSBG2 or SLC27A2 or ACSL1 or ACSL6 or ACSL5 or MEIKIN.
- (11Z,14Z)-eicosadienoic acid + ATP + CoA <-> (11Z,14Z)-eicosadienoyl-CoA + AMP + PPi in the cytosol. MAR00429 (EC 6.2.1.3), encoded by ACSL4 or ACSBG1 or ACSL3 or ACSBG2 or SLC27A2 or ACSL1 or ACSL6 or ACSL5 or MEIKIN.
- (13Z,16Z)-docosadienoic acid + ATP + CoA <-> (13Z,16Z)-docosadienoyl-CoA + AMP + PPi in the cytosol. MAR00433 (EC 6.2.1.3), encoded by ACSL4 or ACSBG1 or ACSL3 or ACSBG2 or SLC27A2 or ACSL1 or ACSL6 or ACSL5 or MEIKIN.
- 10,13,16-docosatrienoyl-CoA + AMP + PPi <-> 10,13,16-docosatriynoic acid + ATP + CoA in the cytosol. MAR00437 (EC 6.2.1.3), encoded by ACSL4 or ACSBG1 or ACSL3 or ACSBG2 or SLC27A2 or ACSL1 or ACSL6 or ACSL5 or MEIKIN.

Genes: ACSM3, ACSM2B, ACSM1, ACSM5, ACSM2A, ACSM4, ACSL4, ACSBG1, ACSL3, ACSBG2, SLC27A2, ACSL1, ACSL6, ACSL5, MEIKIN, ACOT2, ACOT4

Subsystem: Fatty acid activation (cytosolic)